One subsystem of GCA_036503815.1 (dienerlab/2026_strain_course), a genome-scale metabolic model of an organism or community that the file does not name: 13 reactions and 6 genes.

- ribose-5-phosphate <=> D-Ribulose5-phosphate in the cytosol. D-ribose-5-phosphate aldose-ketose-isomerase (EC 5.3.1.6), encoded by AP027764_1_853.
- D-Ribulose5-phosphate <=> D-Xylulose5-phosphate in the cytosol. D-Ribulose-5-phosphate 3-epimerase (EC 5.1.3.1), encoded by AP027764_1_385.
- D-fructose-6-phosphate + Glyceraldehyde3-phosphate <=> D-Xylulose5-phosphate + D-Erythrose4-phosphate in the cytosol. D-Fructose 6-phosphate:D-glyceraldehyde-3-phosphate glycolaldehyde transferase (EC 2.2.1.1), encoded by AP027764_1_1352 or AP027764_1_831.
- Glyceraldehyde3-phosphate + Sedoheptulose7-phosphate <=> ribose-5-phosphate + D-Xylulose5-phosphate in the cytosol. Sedoheptulose-7-phosphate:D-glyceraldehyde-3-phosphate glycolaldehyde transferase (EC 2.2.1.1), encoded by AP027764_1_1352 or AP027764_1_831.
- ribose-5-phosphate + Aminofructose 6-phosphate <=> Sedoheptulose7-phosphate + Iminoerythrose 4-phosphate in the cytosol. sedoheptulose-7-phosphate:D-glyceraldehyde-3-phosphate glycolaldehydetransferase (EC 2.2.1.1), encoded by AP027764_1_1352 or AP027764_1_831.
- Glyceraldehyde3-phosphate + Sedoheptulose7-phosphate <=> D-fructose-6-phosphate + D-Erythrose4-phosphate in the cytosol. sedoheptulose-7-phosphate:D-glyceraldehyde-3-phosphate glyceronetransferase (EC 2.2.1.2), encoded by AP027764_1_1353 or AP027764_1_3817.
- Glyceraldehyde3-phosphate + 6-O-phosphonato-beta-D-fructofuranose <=> D-Xylulose5-phosphate + D-Erythrose4-phosphate in the cytosol. beta-D-Fructose 6-phosphate:D-glyceraldehyde-3-phosphate glycolaldehyde transferase (EC 2.2.1.1), encoded by AP027764_1_1352 or AP027764_1_831.
- TPP + D-Xylulose5-phosphate <=> Glyceraldehyde3-phosphate + 2-(1,2-Dihydroxyethyl)-TPP in the cytosol. D-xylulose-5-phosphate:thiamin diphosphate glycolaldehydetransferase (EC 2.2.1.1), encoded by AP027764_1_1352 or AP027764_1_831.
- Glyceraldehyde3-phosphate + Sedoheptulose7-phosphate <=> D-Xylulose5-phosphate + alpha-D-Ribose 5-phosphate in the cytosol. Sedoheptulose-7-phosphate:D-glyceraldehyde-3-phosphate glycolaldehyde transferase (EC 2.2.1.1), encoded by AP027764_1_1352 or AP027764_1_831.
- alpha-D-Ribose 5-phosphate <=> D-Ribulose5-phosphate in the cytosol. D-ribose-5-phosphate aldose-ketose-isomerase (EC 5.3.1.6), encoded by AP027764_1_853.
- Aminofructose 6-phosphate + alpha-D-Ribose 5-phosphate <=> Sedoheptulose7-phosphate + Iminoerythrose 4-phosphate in the cytosol. sedoheptulose-7-phosphate:D-glyceraldehyde-3-phosphate glycolaldehydetransferase (EC 2.2.1.1), encoded by AP027764_1_1352 or AP027764_1_831.
- TPP + Sedoheptulose7-phosphate <=> ribose-5-phosphate + 2-(1,2-Dihydroxyethyl)-TPP in the cytosol. D-Sedoheptulose-7-phosphate:thiamin diphosphate glycolaldehydetransferase (EC 2.2.1.1), encoded by AP027764_1_1352 or AP027764_1_831.
- TPP + Sedoheptulose7-phosphate <=> 2-(1,2-Dihydroxyethyl)-TPP + alpha-D-Ribose 5-phosphate in the cytosol. D-Sedoheptulose-7-phosphate:thiamin diphosphate glycolaldehydetransferase (EC 2.2.1.1), encoded by AP027764_1_1352 or AP027764_1_831.

Genes: AP027764_1_853, AP027764_1_1352, AP027764_1_831, AP027764_1_385, AP027764_1_1353, AP027764_1_3817

Subsystem: pentose phosphate pathway (non-oxidative branch)